One subsystem of bin.6.strict (franciscozorrilla/metaGEM), a genome-scale metabolic model of an organism or community that the file does not name: 5 reactions and 3 genes.
The model file names no subsystems; reactions are grouped by the subsystem or pathway that their identifiers have in BiGG, VMH, KEGG or MetaCyc, so a group may be only a fragment of its pathway.

1. Phosphoglycerate dehydrogenase, EC 1.1.1.95
   3-Phospho-D-glycerate + NAD+ -> 3-Phosphohydroxypyruvate + H+ + NADH  (cytosol)
   Genes: NODE_46_length_16343_cov_4_257613

2. Phosphoserine transaminase, EC 2.6.1.52
   3-Phosphohydroxypyruvate + L-Glutamate -> 2-Oxoglutarate + O-Phospho-L-serine  (cytosol)
   Genes: NODE_46_length_16343_cov_4_257613

3. Phosphoserine phosphatase (L-serine), EC 3.1.3.3
   H2O + O-Phospho-L-serine -> Phosphate + L-Serine  (cytosol)

4. Glycine hydroxymethyltransferase, reversible, EC 2.1.2.1
   L-Serine + 5,6,7,8-Tetrahydrofolate <-> Glycine + H2O + 5,10-Methylenetetrahydrofolate  (cytosol)
   Genes: NODE_31_length_22014_cov_4_358213

5. D-serine deaminase, EC 4.3.1.18
   D-Serine -> Ammonium + Pyruvate  (cytosol)
   Genes: NODE_7_length_48374_cov_4_490966

Subsystem: Glycine and Serine Metabolism